One subsystem of ecModel (SysBioChalmers/EnzymeConstrained_humanModels), a genome-scale metabolic model of Homo sapiens: 959 reactions and 56 genes (part 5 of 6).

- 1.4172e-06 prot_Q15067 [extracellular] + 1.4172e-06 prot_P09110 [extracellular] + 1.4172e-06 prot_P51659 [extracellular] + pmet_FAOXC260240x [peroxisome] -> acetyl-CoA [peroxisome] + H+ [peroxisome] + H2O2 [peroxisome] + NADH [peroxisome] + tetracosanoyl-CoA [peroxisome]. Beta Oxidation of Long Chain Fatty Acid (No1), encoded by ACAA1 and HSD17B4 and ACOX1.
- 2 CoA + 2 H2O + 2 NAD+ + 2 O2 + tetracosanoyl-CoA -> pmet_FAOXC240200x in the peroxisome. Beta Oxidation of Long Chain Fatty Acid (arm), encoded by (ACAA1 and HSD17B4 and ACOX1) or (ACAA1 and EHHADH and ACOX1).
- 1.4172e-06 prot_Q15067 [extracellular] + 1.4172e-06 prot_P09110 [extracellular] + 1.4172e-06 prot_P51659 [extracellular] + pmet_FAOXC240200x [peroxisome] -> 2 acetyl-CoA [peroxisome] + eicosanoyl-CoA [peroxisome] + 2 H+ [peroxisome] + 2 H2O2 [peroxisome] + 2 NADH [peroxisome]. Beta Oxidation of Long Chain Fatty Acid (No1), encoded by ACAA1 and HSD17B4 and ACOX1.
- CoA + eicosanoyl-CoA + H2O + NAD+ + O2 -> pmet_FAOXC200180x in the peroxisome. Beta Oxidation of Long Chain Fatty Acid (arm), encoded by (ACAA1 and HSD17B4 and ACOX1) or (ACAA1 and EHHADH and ACOX1).
- 1.4172e-06 prot_Q15067 [extracellular] + 1.4172e-06 prot_P09110 [extracellular] + 1.4172e-06 prot_P51659 [extracellular] + pmet_FAOXC200180x [peroxisome] -> acetyl-CoA [peroxisome] + H+ [peroxisome] + H2O2 [peroxisome] + NADH [peroxisome] + stearoyl-CoA [peroxisome]. Beta Oxidation of Long Chain Fatty Acid (No1), encoded by ACAA1 and HSD17B4 and ACOX1.
- CoA + H2O + NAD+ + O2 + stearoyl-CoA -> pmet_FAOXC180x in the peroxisome. Beta Oxidation of Long Chain Fatty Acid (arm), encoded by (ACAA1 and HSD17B4 and ACOX1) or (ACAA1 and EHHADH and ACOX1).
- 1.4172e-06 prot_Q15067 [extracellular] + 1.4172e-06 prot_P09110 [extracellular] + 1.4172e-06 prot_P51659 [extracellular] + pmet_FAOXC180x [peroxisome] -> acetyl-CoA [peroxisome] + H+ [peroxisome] + H2O2 [peroxisome] + NADH [peroxisome] + palmitoyl-CoA [peroxisome]. Beta Oxidation of Long Chain Fatty Acid (No1), encoded by ACAA1 and HSD17B4 and ACOX1.
- 1.5288e-07 prot_Q08426 [extracellular] + 1.5288e-07 prot_Q15067 [extracellular] + 1.5288e-07 prot_P09110 [extracellular] + pmet_FAOXC180x [peroxisome] -> acetyl-CoA [peroxisome] + H+ [peroxisome] + H2O2 [peroxisome] + NADH [peroxisome] + palmitoyl-CoA [peroxisome]. Beta Oxidation of Long Chain Fatty Acid (No2), encoded by ACAA1 and EHHADH and ACOX1.
- 1.5288e-07 prot_Q08426 [extracellular] + 1.5288e-07 prot_Q15067 [extracellular] + 1.5288e-07 prot_P09110 [extracellular] + pmet_FAOXC200180x [peroxisome] -> acetyl-CoA [peroxisome] + H+ [peroxisome] + H2O2 [peroxisome] + NADH [peroxisome] + stearoyl-CoA [peroxisome]. Beta Oxidation of Long Chain Fatty Acid (No2), encoded by ACAA1 and EHHADH and ACOX1.
- 3.0575e-07 prot_Q08426 [extracellular] + 3.0575e-07 prot_Q15067 [extracellular] + 3.0575e-07 prot_P09110 [extracellular] + pmet_FAOXC240200x [peroxisome] -> 2 acetyl-CoA [peroxisome] + eicosanoyl-CoA [peroxisome] + 2 H+ [peroxisome] + 2 H2O2 [peroxisome] + 2 NADH [peroxisome]. Beta Oxidation of Long Chain Fatty Acid (No2), encoded by ACAA1 and EHHADH and ACOX1.
- CoA [peroxisome] + H2O [peroxisome] + NAD+ [peroxisome] + O2 [peroxisome] + tetracosanoyl-CoA [peroxisome] + 1.5288e-07 prot_Q08426 [extracellular] + 1.5288e-07 prot_Q15067 [extracellular] + 1.5288e-07 prot_P09110 [extracellular] + 1.5288e-07 prot_P51659 [extracellular] -> acetyl-CoA [peroxisome] + docosanoyl-CoA [peroxisome] + H+ [peroxisome] + H2O2 [peroxisome] + NADH [peroxisome]. Fatty Acid Beta Oxidation (C24->C22), Peroxisomal (No1), encoded by ACAA1 and EHHADH and HSD17B4 and ACOX1.
- CoA [peroxisome] + docosanoyl-CoA [peroxisome] + H2O [peroxisome] + NAD+ [peroxisome] + O2 [peroxisome] + 1.5288e-07 prot_Q08426 [extracellular] + 1.5288e-07 prot_Q15067 [extracellular] + 1.5288e-07 prot_P09110 [extracellular] + 1.5288e-07 prot_P51659 [extracellular] -> acetyl-CoA [peroxisome] + eicosanoyl-CoA [peroxisome] + H+ [peroxisome] + H2O2 [peroxisome] + NADH [peroxisome]. Fatty Acid Beta Oxidation (C22->C20), Peroxisomal (No1), encoded by ACAA1 and EHHADH and HSD17B4 and ACOX1.
- 1.5288e-07 prot_Q08426 [extracellular] + 1.5288e-07 prot_Q15067 [extracellular] + 1.5288e-07 prot_P09110 [extracellular] + pmet_FAOXC260240x [peroxisome] -> acetyl-CoA [peroxisome] + H+ [peroxisome] + H2O2 [peroxisome] + NADH [peroxisome] + tetracosanoyl-CoA [peroxisome]. Beta Oxidation of Long Chain Fatty Acid (No2), encoded by ACAA1 and EHHADH and ACOX1.
- cholesterol + PC-LD pool + 3.3102e-06 prot_P04180 -> cholesterol-ester pool + 2-lysolecithin pool in the extracellular. Lecithin-Cholesterol Acyltransferase (No1), encoded by LCAT.
- ATP + CoA + palmitolate -> pmet_r1251 in the endoplasmic reticulum. Long-Chain-Fatty-Acid---Coa Ligase (arm), encoded by ACSL4 or ACSL3 or SLC27A2 or ACSL1 or ACSL5.
- 0.0095785 prot_O60488 [extracellular] + pmet_r1251 [endoplasmic reticulum] -> AMP [endoplasmic reticulum] + PPi [endoplasmic reticulum] + (2E)-hexadecenoyl-CoA [endoplasmic reticulum]. Long-Chain-Fatty-Acid---Coa Ligase (No1), encoded by ACSL4.
- 0.0095785 prot_O95573 [extracellular] + pmet_r1251 [endoplasmic reticulum] -> AMP [endoplasmic reticulum] + PPi [endoplasmic reticulum] + (2E)-hexadecenoyl-CoA [endoplasmic reticulum]. Long-Chain-Fatty-Acid---Coa Ligase (No2), encoded by ACSL3.
- 0.0095785 prot_O14975 [extracellular] + pmet_r1251 [endoplasmic reticulum] -> AMP [endoplasmic reticulum] + PPi [endoplasmic reticulum] + (2E)-hexadecenoyl-CoA [endoplasmic reticulum]. Long-Chain-Fatty-Acid---Coa Ligase (No3), encoded by SLC27A2.
- 0.0095785 prot_P33121 [extracellular] + pmet_r1251 [endoplasmic reticulum] -> AMP [endoplasmic reticulum] + PPi [endoplasmic reticulum] + (2E)-hexadecenoyl-CoA [endoplasmic reticulum]. Long-Chain-Fatty-Acid---Coa Ligase (No4), encoded by ACSL1.
- 0.0095785 prot_Q9ULC5 [extracellular] + pmet_r1251 [endoplasmic reticulum] -> AMP [endoplasmic reticulum] + PPi [endoplasmic reticulum] + (2E)-hexadecenoyl-CoA [endoplasmic reticulum]. Long-Chain-Fatty-Acid---Coa Ligase (No5), encoded by ACSL5.
- ATP + CoA + palmitolate -> pmet_r1252 in the cytosol. Long-Chain-Fatty-Acid---Coa Ligase (arm), encoded by ACSL4 or ACSL3 or SLC27A2 or ACSL1 or ACSL5.
- 0.0095785 prot_O60488 [extracellular] + pmet_r1252 [cytosol] -> AMP [cytosol] + PPi [cytosol] + (2E)-hexadecenoyl-CoA [cytosol]. Long-Chain-Fatty-Acid---Coa Ligase (No1), encoded by ACSL4.
- 0.0095785 prot_O95573 [extracellular] + pmet_r1252 [cytosol] -> AMP [cytosol] + PPi [cytosol] + (2E)-hexadecenoyl-CoA [cytosol]. Long-Chain-Fatty-Acid---Coa Ligase (No2), encoded by ACSL3.
- 0.0095785 prot_O14975 [extracellular] + pmet_r1252 [cytosol] -> AMP [cytosol] + PPi [cytosol] + (2E)-hexadecenoyl-CoA [cytosol]. Long-Chain-Fatty-Acid---Coa Ligase (No3), encoded by SLC27A2.
- 0.0095785 prot_P33121 [extracellular] + pmet_r1252 [cytosol] -> AMP [cytosol] + PPi [cytosol] + (2E)-hexadecenoyl-CoA [cytosol]. Long-Chain-Fatty-Acid---Coa Ligase (No4), encoded by ACSL1.
- 0.0095785 prot_Q9ULC5 [extracellular] + pmet_r1252 [cytosol] -> AMP [cytosol] + PPi [cytosol] + (2E)-hexadecenoyl-CoA [cytosol]. Long-Chain-Fatty-Acid---Coa Ligase (No5), encoded by ACSL5.
- ATP + CoA + 8 H+ + stearidonic acid -> pmet_r1253 in the endoplasmic reticulum. Long-Chain-Fatty-Acid---Coa Ligase (arm), encoded by ACSL4 or ACSL3 or SLC27A2 or ACSL1 or ACSL5.
- 0.0095785 prot_O60488 [extracellular] + pmet_r1253 [endoplasmic reticulum] -> AMP [endoplasmic reticulum] + PPi [endoplasmic reticulum] + stearoyl-CoA [endoplasmic reticulum]. Long-Chain-Fatty-Acid---Coa Ligase (No1), encoded by ACSL4.
- 0.0095785 prot_O95573 [extracellular] + pmet_r1253 [endoplasmic reticulum] -> AMP [endoplasmic reticulum] + PPi [endoplasmic reticulum] + stearoyl-CoA [endoplasmic reticulum]. Long-Chain-Fatty-Acid---Coa Ligase (No2), encoded by ACSL3.
- 0.0095785 prot_O14975 [extracellular] + pmet_r1253 [endoplasmic reticulum] -> AMP [endoplasmic reticulum] + PPi [endoplasmic reticulum] + stearoyl-CoA [endoplasmic reticulum]. Long-Chain-Fatty-Acid---Coa Ligase (No3), encoded by SLC27A2.
- 0.0095785 prot_P33121 [extracellular] + pmet_r1253 [endoplasmic reticulum] -> AMP [endoplasmic reticulum] + PPi [endoplasmic reticulum] + stearoyl-CoA [endoplasmic reticulum]. Long-Chain-Fatty-Acid---Coa Ligase (No4), encoded by ACSL1.
- 0.0095785 prot_Q9ULC5 [extracellular] + pmet_r1253 [endoplasmic reticulum] -> AMP [endoplasmic reticulum] + PPi [endoplasmic reticulum] + stearoyl-CoA [endoplasmic reticulum]. Long-Chain-Fatty-Acid---Coa Ligase (No5), encoded by ACSL5.
- ATP + CoA + linolenate -> pmet_r1259 in the endoplasmic reticulum. Long-Chain-Fatty-Acid---Coa Ligase (arm), encoded by ACSL4 or ACSL3 or SLC27A2 or ACSL1 or ACSL5.
- 0.0095785 prot_O60488 [extracellular] + pmet_r1259 [endoplasmic reticulum] -> AMP [endoplasmic reticulum] + gamma-linolenoyl-CoA [endoplasmic reticulum] + PPi [endoplasmic reticulum]. Long-Chain-Fatty-Acid---Coa Ligase (No1), encoded by ACSL4.
- 0.0095785 prot_O95573 [extracellular] + pmet_r1259 [endoplasmic reticulum] -> AMP [endoplasmic reticulum] + gamma-linolenoyl-CoA [endoplasmic reticulum] + PPi [endoplasmic reticulum]. Long-Chain-Fatty-Acid---Coa Ligase (No2), encoded by ACSL3.
- 0.0095785 prot_O14975 [extracellular] + pmet_r1259 [endoplasmic reticulum] -> AMP [endoplasmic reticulum] + gamma-linolenoyl-CoA [endoplasmic reticulum] + PPi [endoplasmic reticulum]. Long-Chain-Fatty-Acid---Coa Ligase (No3), encoded by SLC27A2.
- 0.0095785 prot_P33121 [extracellular] + pmet_r1259 [endoplasmic reticulum] -> AMP [endoplasmic reticulum] + gamma-linolenoyl-CoA [endoplasmic reticulum] + PPi [endoplasmic reticulum]. Long-Chain-Fatty-Acid---Coa Ligase (No4), encoded by ACSL1.
- 0.0095785 prot_Q9ULC5 [extracellular] + pmet_r1259 [endoplasmic reticulum] -> AMP [endoplasmic reticulum] + gamma-linolenoyl-CoA [endoplasmic reticulum] + PPi [endoplasmic reticulum]. Long-Chain-Fatty-Acid---Coa Ligase (No5), encoded by ACSL5.
- 3-oxooleoyl-CoA + CoA -> pmet_r1481 in the mitochondria. Long-Chain-Acyl Coenzyme A Dehydrogenase (arm), encoded by (HADHB and ACAA2) or (ACAA1 and HADHB).
- 1.8769e-05 prot_P42765 [extracellular] + 1.8769e-05 prot_P55084 [extracellular] + pmet_r1481 [mitochondria] -> acetyl-CoA [mitochondria] + palmitoleoyl-CoA [mitochondria]. Long-Chain-Acyl Coenzyme A Dehydrogenase (No1), encoded by HADHB and ACAA2.
- 1.8769e-05 prot_P55084 [extracellular] + 1.8769e-05 prot_P09110 [extracellular] + pmet_r1481 [mitochondria] -> acetyl-CoA [mitochondria] + palmitoleoyl-CoA [mitochondria]. Long-Chain-Acyl Coenzyme A Dehydrogenase (No2), encoded by ACAA1 and HADHB.
- ATP + CoA + palmitolate -> pmet_RE2912M in the mitochondria. Long-Chain-Fatty-Acid- Coenzyme A Ligase (arm), encoded by ACSL4 or ACSL3 or ACSL1 or ACSL5.
- 0.0095785 prot_O60488 [extracellular] + pmet_RE2912M [mitochondria] -> AMP [mitochondria] + palmitoleoyl-CoA [mitochondria] + PPi [mitochondria]. Long-Chain-Fatty-Acid- Coenzyme A Ligase (No1), encoded by ACSL4.
- 0.0095785 prot_O95573 [extracellular] + pmet_RE2912M [mitochondria] -> AMP [mitochondria] + palmitoleoyl-CoA [mitochondria] + PPi [mitochondria]. Long-Chain-Fatty-Acid- Coenzyme A Ligase (No2), encoded by ACSL3.
- 0.0095785 prot_P33121 [extracellular] + pmet_RE2912M [mitochondria] -> AMP [mitochondria] + palmitoleoyl-CoA [mitochondria] + PPi [mitochondria]. Long-Chain-Fatty-Acid- Coenzyme A Ligase (No3), encoded by ACSL1.
- 0.0095785 prot_Q9ULC5 [extracellular] + pmet_RE2912M [mitochondria] -> AMP [mitochondria] + palmitoleoyl-CoA [mitochondria] + PPi [mitochondria]. Long-Chain-Fatty-Acid- Coenzyme A Ligase (No4), encoded by ACSL5.
- cis,cis-myristo-5,8-dienoyl-CoA [mitochondria] + O2 [mitochondria] + 12.8601 prot_Q15067 [extracellular] -> H2O2 [mitochondria] + trans-2-cis,cis-5,8-tetradecatrienoyl-CoA [mitochondria]. Acyl Coenzyme A Oxidase (No1), encoded by ACOX1.
- (6Z,9Z,12Z,15Z)-octadecatetraenoyl-CoA + H+ + malonyl-CoA -> pmet_RE3110R in the endoplasmic reticulum. RE3110R (arm), encoded by ELOVL1 or ELOVL6.
- 0.00010288 prot_Q9BW60 [extracellular] + pmet_RE3110R [endoplasmic reticulum] -> CO2 [endoplasmic reticulum] + CoA [endoplasmic reticulum] + 3-keto-eicosa-8,11,14,17-all-cis-tetraenoyl-CoA [endoplasmic reticulum]. RE3110R (No1), encoded by ELOVL1.
- H+ [endoplasmic reticulum] + NADPH [endoplasmic reticulum] + 3-keto-eicosa-8,11,14,17-all-cis-tetraenoyl-CoA [endoplasmic reticulum] + 3.8052e-06 prot_Q9BW60 [extracellular] -> NADP+ [endoplasmic reticulum] + 3(S)-hydroxy-all-cis-8,11,14,17-eicosatetraenoyl-CoA [endoplasmic reticulum]. RE3112R (No1), encoded by ELOVL1.
- 3(S)-hydroxy-all-cis-8,11,14,17-eicosatetraenoyl-CoA [endoplasmic reticulum] + 1.4172e-07 prot_Q9BW60 [extracellular] -> H2O [endoplasmic reticulum] + eicosa-(2E,8Z,11Z,14Z,17Z)-pentaenoyl-CoA [endoplasmic reticulum]. RE3113R (No1), encoded by ELOVL1.
- H+ [endoplasmic reticulum] + NADPH [endoplasmic reticulum] + eicosa-(2E,8Z,11Z,14Z,17Z)-pentaenoyl-CoA [endoplasmic reticulum] + 3.8052e-06 prot_Q9BW60 [extracellular] -> (8Z,11Z,14Z,17Z)-eicosatetraenoyl-CoA [endoplasmic reticulum] + NADP+ [endoplasmic reticulum]. RE3106R (No1), encoded by ELOVL1.
- (8Z,11Z,14Z,17Z)-eicosatetraenoyl-CoA + H+ + malonyl-CoA -> pmet_RE3170R in the endoplasmic reticulum. RE3170R (arm), encoded by ELOVL1 or ELOVL6.
- 0.00010288 prot_Q9BW60 [extracellular] + pmet_RE3170R [endoplasmic reticulum] -> CO2 [endoplasmic reticulum] + CoA [endoplasmic reticulum] + 3-oxo-docosa-10,13,16,19-all-cis-tetraenoyl-CoA [endoplasmic reticulum]. RE3170R (No1), encoded by ELOVL1.
- H+ [endoplasmic reticulum] + NADPH [endoplasmic reticulum] + 3-oxo-docosa-10,13,16,19-all-cis-tetraenoyl-CoA [endoplasmic reticulum] + 3.8052e-06 prot_Q9BW60 [extracellular] -> NADP+ [endoplasmic reticulum] + 3(S)-hydroxy-docosa-10,13,16,19-all-cis-tetraenoyl-CoA [endoplasmic reticulum]. RE3171R (No1), encoded by ELOVL1.
- 3(S)-hydroxy-docosa-10,13,16,19-all-cis-tetraenoyl-CoA [endoplasmic reticulum] + 1.4172e-07 prot_Q9BW60 [extracellular] -> H2O [endoplasmic reticulum] + trans,cis,cis,cis,cis-2,10,13,16,19-docosapentaenoyl-CoA [endoplasmic reticulum]. RE3172R (No1), encoded by ELOVL1.
- H+ [endoplasmic reticulum] + NADPH [endoplasmic reticulum] + trans,cis,cis,cis,cis-2,10,13,16,19-docosapentaenoyl-CoA [endoplasmic reticulum] + 3.8052e-06 prot_Q9BW60 [extracellular] -> 10,13,16,19-docosatetraenoyl-CoA [endoplasmic reticulum] + NADP+ [endoplasmic reticulum]. RE3169R (No1), encoded by ELOVL1.
- 10,13,16,19-docosatetraenoyl-CoA + H+ + malonyl-CoA -> pmet_RE3174R in the endoplasmic reticulum. RE3174R (arm), encoded by ELOVL1 or ELOVL6.
- 0.00010288 prot_Q9BW60 [extracellular] + pmet_RE3174R [endoplasmic reticulum] -> CO2 [endoplasmic reticulum] + CoA [endoplasmic reticulum] + 3-oxo-tetracosa-12,15,18,21-all-cis-tetraenoyl-CoA [endoplasmic reticulum]. RE3174R (No1), encoded by ELOVL1.
- H+ [endoplasmic reticulum] + NADPH [endoplasmic reticulum] + 3-oxo-tetracosa-12,15,18,21-all-cis-tetraenoyl-CoA [endoplasmic reticulum] + 3.8052e-06 prot_Q9BW60 [extracellular] -> NADP+ [endoplasmic reticulum] + 3(S)-hydroxy-tetracosa-12,15,18,21-all-cis-tetraenoyl-CoA [endoplasmic reticulum]. RE3175R (No1), encoded by ELOVL1.
- 3(S)-hydroxy-tetracosa-12,15,18,21-all-cis-tetraenoyl-CoA [endoplasmic reticulum] + 1.4172e-07 prot_Q9BW60 [extracellular] -> H2O [endoplasmic reticulum] + trans,cis,cis,cis,cis-2,12,15,18,21-tetracosapentaenoyl-CoA [endoplasmic reticulum]. RE3176R (No1), encoded by ELOVL1.
- H+ [endoplasmic reticulum] + NADPH [endoplasmic reticulum] + trans,cis,cis,cis,cis-2,12,15,18,21-tetracosapentaenoyl-CoA [endoplasmic reticulum] + 3.8052e-06 prot_Q9BW60 [extracellular] -> 12,15,18,21-tetracosatetraenoyl-CoA [endoplasmic reticulum] + NADP+ [endoplasmic reticulum]. RE3173R (No1), encoded by ELOVL1.
- 12,15,18,21-tetracosatetraenoyl-CoA [endoplasmic reticulum] + NADP+ [endoplasmic reticulum] + 1.4172e-07 prot_Q9BW60 [extracellular] -> H+ [endoplasmic reticulum] + NADPH [endoplasmic reticulum] + trans,cis,cis,cis,cis-2,12,15,18,21-tetracosapentaenoyl-CoA [endoplasmic reticulum]. RE3173R (reversible) (No1), encoded by ELOVL1.
- H2O [endoplasmic reticulum] + trans,cis,cis,cis,cis-2,12,15,18,21-tetracosapentaenoyl-CoA [endoplasmic reticulum] + 1.4172e-07 prot_Q9BW60 [extracellular] -> 3(S)-hydroxy-tetracosa-12,15,18,21-all-cis-tetraenoyl-CoA [endoplasmic reticulum]. RE3176R (reversible) (No1), encoded by ELOVL1.
- NADP+ [endoplasmic reticulum] + 3(S)-hydroxy-tetracosa-12,15,18,21-all-cis-tetraenoyl-CoA [endoplasmic reticulum] + 1.4172e-07 prot_Q9BW60 [extracellular] -> H+ [endoplasmic reticulum] + NADPH [endoplasmic reticulum] + 3-oxo-tetracosa-12,15,18,21-all-cis-tetraenoyl-CoA [endoplasmic reticulum]. RE3175R (reversible) (No1), encoded by ELOVL1.
- 0.00010288 prot_Q9H5J4 [extracellular] + pmet_RE3174R [endoplasmic reticulum] -> CO2 [endoplasmic reticulum] + CoA [endoplasmic reticulum] + 3-oxo-tetracosa-12,15,18,21-all-cis-tetraenoyl-CoA [endoplasmic reticulum]. RE3174R (No2), encoded by ELOVL6.
- 10,13,16,19-docosatetraenoyl-CoA [endoplasmic reticulum] + NADP+ [endoplasmic reticulum] + 1.4172e-07 prot_Q9BW60 [extracellular] -> H+ [endoplasmic reticulum] + NADPH [endoplasmic reticulum] + trans,cis,cis,cis,cis-2,10,13,16,19-docosapentaenoyl-CoA [endoplasmic reticulum]. RE3169R (reversible) (No1), encoded by ELOVL1.
- H2O [endoplasmic reticulum] + trans,cis,cis,cis,cis-2,10,13,16,19-docosapentaenoyl-CoA [endoplasmic reticulum] + 1.4172e-07 prot_Q9BW60 [extracellular] -> 3(S)-hydroxy-docosa-10,13,16,19-all-cis-tetraenoyl-CoA [endoplasmic reticulum]. RE3172R (reversible) (No1), encoded by ELOVL1.
- NADP+ [endoplasmic reticulum] + 3(S)-hydroxy-docosa-10,13,16,19-all-cis-tetraenoyl-CoA [endoplasmic reticulum] + 1.4172e-07 prot_Q9BW60 [extracellular] -> H+ [endoplasmic reticulum] + NADPH [endoplasmic reticulum] + 3-oxo-docosa-10,13,16,19-all-cis-tetraenoyl-CoA [endoplasmic reticulum]. RE3171R (reversible) (No1), encoded by ELOVL1.
- 0.00010288 prot_Q9H5J4 [extracellular] + pmet_RE3170R [endoplasmic reticulum] -> CO2 [endoplasmic reticulum] + CoA [endoplasmic reticulum] + 3-oxo-docosa-10,13,16,19-all-cis-tetraenoyl-CoA [endoplasmic reticulum]. RE3170R (No2), encoded by ELOVL6.
- (8Z,11Z,14Z,17Z)-eicosatetraenoyl-CoA [endoplasmic reticulum] + NADP+ [endoplasmic reticulum] + 1.4172e-07 prot_Q9BW60 [extracellular] -> H+ [endoplasmic reticulum] + NADPH [endoplasmic reticulum] + eicosa-(2E,8Z,11Z,14Z,17Z)-pentaenoyl-CoA [endoplasmic reticulum]. RE3106R (reversible) (No1), encoded by ELOVL1.
- H2O [endoplasmic reticulum] + eicosa-(2E,8Z,11Z,14Z,17Z)-pentaenoyl-CoA [endoplasmic reticulum] + 1.4172e-07 prot_Q9BW60 [extracellular] -> 3(S)-hydroxy-all-cis-8,11,14,17-eicosatetraenoyl-CoA [endoplasmic reticulum]. RE3113R (reversible) (No1), encoded by ELOVL1.
- NADP+ [endoplasmic reticulum] + 3(S)-hydroxy-all-cis-8,11,14,17-eicosatetraenoyl-CoA [endoplasmic reticulum] + 1.4172e-07 prot_Q9BW60 [extracellular] -> H+ [endoplasmic reticulum] + NADPH [endoplasmic reticulum] + 3-keto-eicosa-8,11,14,17-all-cis-tetraenoyl-CoA [endoplasmic reticulum]. RE3112R (reversible) (No1), encoded by ELOVL1.
- 0.00010288 prot_Q9H5J4 [extracellular] + pmet_RE3110R [endoplasmic reticulum] -> CO2 [endoplasmic reticulum] + CoA [endoplasmic reticulum] + 3-keto-eicosa-8,11,14,17-all-cis-tetraenoyl-CoA [endoplasmic reticulum]. RE3110R (No2), encoded by ELOVL6.
- (5Z,8Z,11Z,14Z,17Z)-eicosapentaenoyl-CoA + H+ + malonyl-CoA -> pmet_RE3120R in the endoplasmic reticulum. RE3120R (arm), encoded by ELOVL1 or ELOVL6.
- 0.00010288 prot_Q9BW60 [extracellular] + pmet_RE3120R [endoplasmic reticulum] -> CO2 [endoplasmic reticulum] + CoA [endoplasmic reticulum] + 3-oxo-docosa-7,10,13,16,19-all-cis-pentaenoyl-CoA [endoplasmic reticulum]. RE3120R (No1), encoded by ELOVL1.
- H+ [endoplasmic reticulum] + NADPH [endoplasmic reticulum] + 3-oxo-docosa-7,10,13,16,19-all-cis-pentaenoyl-CoA [endoplasmic reticulum] + 3.8052e-06 prot_Q9BW60 [extracellular] -> NADP+ [endoplasmic reticulum] + 3(S)-hydroxy-docosa-7,10,13,16,19-all-cis-pentaenoyl-CoA [endoplasmic reticulum]. RE3121R (No1), encoded by ELOVL1.
- 3(S)-hydroxy-docosa-7,10,13,16,19-all-cis-pentaenoyl-CoA [endoplasmic reticulum] + 1.4172e-07 prot_Q9BW60 [extracellular] -> H2O [endoplasmic reticulum] + 2-trans-7,10,13,16,19-all-cis-docosahexaenoyl-CoA [endoplasmic reticulum]. RE3122R (No1), encoded by ELOVL1.
- H+ [endoplasmic reticulum] + NADPH [endoplasmic reticulum] + 2-trans-7,10,13,16,19-all-cis-docosahexaenoyl-CoA [endoplasmic reticulum] + 3.8052e-06 prot_Q9BW60 [extracellular] -> (7Z,10Z,13Z,16Z,19Z)-docosapentaenoyl-CoA [endoplasmic reticulum] + NADP+ [endoplasmic reticulum]. RE3119R (No1), encoded by ELOVL1.
- (7Z,10Z,13Z,16Z,19Z)-docosapentaenoyl-CoA [endoplasmic reticulum] + NADP+ [endoplasmic reticulum] + 1.4172e-07 prot_Q9BW60 [extracellular] -> H+ [endoplasmic reticulum] + NADPH [endoplasmic reticulum] + 2-trans-7,10,13,16,19-all-cis-docosahexaenoyl-CoA [endoplasmic reticulum]. RE3119R (reversible) (No1), encoded by ELOVL1.
- H2O [endoplasmic reticulum] + 2-trans-7,10,13,16,19-all-cis-docosahexaenoyl-CoA [endoplasmic reticulum] + 1.4172e-07 prot_Q9BW60 [extracellular] -> 3(S)-hydroxy-docosa-7,10,13,16,19-all-cis-pentaenoyl-CoA [endoplasmic reticulum]. RE3122R (reversible) (No1), encoded by ELOVL1.
- NADP+ [endoplasmic reticulum] + 3(S)-hydroxy-docosa-7,10,13,16,19-all-cis-pentaenoyl-CoA [endoplasmic reticulum] + 1.4172e-07 prot_Q9BW60 [extracellular] -> H+ [endoplasmic reticulum] + NADPH [endoplasmic reticulum] + 3-oxo-docosa-7,10,13,16,19-all-cis-pentaenoyl-CoA [endoplasmic reticulum]. RE3121R (reversible) (No1), encoded by ELOVL1.
- 0.00010288 prot_Q9H5J4 [extracellular] + pmet_RE3120R [endoplasmic reticulum] -> CO2 [endoplasmic reticulum] + CoA [endoplasmic reticulum] + 3-oxo-docosa-7,10,13,16,19-all-cis-pentaenoyl-CoA [endoplasmic reticulum]. RE3120R (No2), encoded by ELOVL6.
- H+ + linoleoyl-CoA + malonyl-CoA -> pmet_RE3161R in the endoplasmic reticulum. RE3161R (arm), encoded by ELOVL1 or ELOVL6.
- 0.00010288 prot_Q9BW60 [extracellular] + pmet_RE3161R [endoplasmic reticulum] -> CO2 [endoplasmic reticulum] + CoA [endoplasmic reticulum] + 3-oxoeicosa-cis,cis-11,14-dienoyl-CoA [endoplasmic reticulum]. RE3161R (No1), encoded by ELOVL1.
- H+ [endoplasmic reticulum] + NADPH [endoplasmic reticulum] + 3-oxoeicosa-cis,cis-11,14-dienoyl-CoA [endoplasmic reticulum] + 3.8052e-06 prot_Q9BW60 [extracellular] -> NADP+ [endoplasmic reticulum] + (3S)-hydroxy-eicosa-cis,cis-11,14-dienoyl-CoA [endoplasmic reticulum]. RE3162R (No1), encoded by ELOVL1.
- (3S)-hydroxy-eicosa-cis,cis-11,14-dienoyl-CoA [endoplasmic reticulum] + 1.4172e-07 prot_Q9BW60 [extracellular] -> H2O [endoplasmic reticulum] + trans,cis,cis-2,11,14-eicosatrienoyl-CoA [endoplasmic reticulum]. RE3163R (No1), encoded by ELOVL1.
- H+ [endoplasmic reticulum] + NADPH [endoplasmic reticulum] + trans,cis,cis-2,11,14-eicosatrienoyl-CoA [endoplasmic reticulum] + 3.8052e-06 prot_Q9BW60 [extracellular] -> (11Z,14Z)-eicosadienoyl-CoA [endoplasmic reticulum] + NADP+ [endoplasmic reticulum]. RE3164R (No1), encoded by ELOVL1.
- (11Z,14Z)-eicosadienoyl-CoA [endoplasmic reticulum] + NADP+ [endoplasmic reticulum] + 1.4172e-07 prot_Q9BW60 [extracellular] -> H+ [endoplasmic reticulum] + NADPH [endoplasmic reticulum] + trans,cis,cis-2,11,14-eicosatrienoyl-CoA [endoplasmic reticulum]. RE3164R (reversible) (No1), encoded by ELOVL1.
- H2O [endoplasmic reticulum] + trans,cis,cis-2,11,14-eicosatrienoyl-CoA [endoplasmic reticulum] + 1.4172e-07 prot_Q9BW60 [extracellular] -> (3S)-hydroxy-eicosa-cis,cis-11,14-dienoyl-CoA [endoplasmic reticulum]. RE3163R (reversible) (No1), encoded by ELOVL1.
- NADP+ [endoplasmic reticulum] + (3S)-hydroxy-eicosa-cis,cis-11,14-dienoyl-CoA [endoplasmic reticulum] + 1.4172e-07 prot_Q9BW60 [extracellular] -> H+ [endoplasmic reticulum] + NADPH [endoplasmic reticulum] + 3-oxoeicosa-cis,cis-11,14-dienoyl-CoA [endoplasmic reticulum]. RE3162R (reversible) (No1), encoded by ELOVL1.
- 0.00010288 prot_Q9H5J4 [extracellular] + pmet_RE3161R [endoplasmic reticulum] -> CO2 [endoplasmic reticulum] + CoA [endoplasmic reticulum] + 3-oxoeicosa-cis,cis-11,14-dienoyl-CoA [endoplasmic reticulum]. RE3161R (No2), encoded by ELOVL6.
- dihomo-gamma-linolenoyl-CoA + H+ + malonyl-CoA -> pmet_RE3165R in the endoplasmic reticulum. RE3165R (arm), encoded by ELOVL1 or ELOVL6.
- 0.00010288 prot_Q9BW60 [extracellular] + pmet_RE3165R [endoplasmic reticulum] -> CO2 [endoplasmic reticulum] + CoA [endoplasmic reticulum] + 3-oxo-docosa-cis,cis,cis-10,13,16-trienoyl-CoA [endoplasmic reticulum]. RE3165R (No1), encoded by ELOVL1.
- H+ [endoplasmic reticulum] + NADPH [endoplasmic reticulum] + 3-oxo-docosa-cis,cis,cis-10,13,16-trienoyl-CoA [endoplasmic reticulum] + 3.8052e-06 prot_Q9BW60 [extracellular] -> NADP+ [endoplasmic reticulum] + 3(S)-hydroxy-10,13,16-all-cis-docosatrienoyl-CoA [endoplasmic reticulum]. RE3166R (No1), encoded by ELOVL1.
- 3(S)-hydroxy-10,13,16-all-cis-docosatrienoyl-CoA [endoplasmic reticulum] + 1.4172e-07 prot_Q9BW60 [extracellular] -> H2O [endoplasmic reticulum] + trans,cis,cis,cis-2,10,13,16-docosatetraenoyl-CoA [endoplasmic reticulum]. RE3167R (No1), encoded by ELOVL1.
- H+ [endoplasmic reticulum] + NADPH [endoplasmic reticulum] + trans,cis,cis,cis-2,10,13,16-docosatetraenoyl-CoA [endoplasmic reticulum] + 3.8052e-06 prot_Q9BW60 [extracellular] -> 10,13,16-docosatrienoyl-CoA [endoplasmic reticulum] + NADP+ [endoplasmic reticulum]. RE3168R (No1), encoded by ELOVL1.
- 10,13,16-docosatrienoyl-CoA [endoplasmic reticulum] + NADP+ [endoplasmic reticulum] + 1.4172e-07 prot_Q9BW60 [extracellular] -> H+ [endoplasmic reticulum] + NADPH [endoplasmic reticulum] + trans,cis,cis,cis-2,10,13,16-docosatetraenoyl-CoA [endoplasmic reticulum]. RE3168R (reversible) (No1), encoded by ELOVL1.
- H2O [endoplasmic reticulum] + trans,cis,cis,cis-2,10,13,16-docosatetraenoyl-CoA [endoplasmic reticulum] + 1.4172e-07 prot_Q9BW60 [extracellular] -> 3(S)-hydroxy-10,13,16-all-cis-docosatrienoyl-CoA [endoplasmic reticulum]. RE3167R (reversible) (No1), encoded by ELOVL1.
- NADP+ [endoplasmic reticulum] + 3(S)-hydroxy-10,13,16-all-cis-docosatrienoyl-CoA [endoplasmic reticulum] + 1.4172e-07 prot_Q9BW60 [extracellular] -> H+ [endoplasmic reticulum] + NADPH [endoplasmic reticulum] + 3-oxo-docosa-cis,cis,cis-10,13,16-trienoyl-CoA [endoplasmic reticulum]. RE3166R (reversible) (No1), encoded by ELOVL1.
- 0.00010288 prot_Q9H5J4 [extracellular] + pmet_RE3165R [endoplasmic reticulum] -> CO2 [endoplasmic reticulum] + CoA [endoplasmic reticulum] + 3-oxo-docosa-cis,cis,cis-10,13,16-trienoyl-CoA [endoplasmic reticulum]. RE3165R (No2), encoded by ELOVL6.
- ATP [cytosol] + cis-erucic acid [extracellular] + CoA [cytosol] -> pmet_DOCO13EFATP [cytosol]. Absorption Or Uptake of 13-Docosenoic Acid into Cells (arm), encoded by SLC27A5 or SLC27A1 or SLC27A2 or SLC27A3 or SLC27A4.
- 0.00017815 prot_Q9Y2P5 [extracellular] + pmet_DOCO13EFATP [cytosol] -> AMP [cytosol] + PPi [cytosol] + 13-Docosenoyl Coenzyme A [cytosol]. Absorption Or Uptake of 13-Docosenoic Acid into Cells (No1), encoded by SLC27A5.
- 4.6296e-05 prot_Q6PCB7 [extracellular] + pmet_DOCO13EFATP [cytosol] -> AMP [cytosol] + PPi [cytosol] + 13-Docosenoyl Coenzyme A [cytosol]. Absorption Or Uptake of 13-Docosenoic Acid into Cells (No2), encoded by SLC27A1.
- 0.0095785 prot_O14975 [extracellular] + pmet_DOCO13EFATP [cytosol] -> AMP [cytosol] + PPi [cytosol] + 13-Docosenoyl Coenzyme A [cytosol]. Absorption Or Uptake of 13-Docosenoic Acid into Cells (No3), encoded by SLC27A2.
- 4.6296e-05 prot_Q5K4L6 [extracellular] + pmet_DOCO13EFATP [cytosol] -> AMP [cytosol] + PPi [cytosol] + 13-Docosenoyl Coenzyme A [cytosol]. Absorption Or Uptake of 13-Docosenoic Acid into Cells (No4), encoded by SLC27A3.
- 4.6296e-05 prot_Q6P1M0 [extracellular] + pmet_DOCO13EFATP [cytosol] -> AMP [cytosol] + PPi [cytosol] + 13-Docosenoyl Coenzyme A [cytosol]. Absorption Or Uptake of 13-Docosenoic Acid into Cells (No5), encoded by SLC27A4.
- (2E)-decenoyl-CoA [peroxisome] + CoA [peroxisome] + H2O [peroxisome] + NAD+ [peroxisome] + 1.5288e-07 prot_Q08426 [extracellular] + 1.5288e-07 prot_P09110 [extracellular] + 1.5288e-07 prot_P51659 [extracellular] -> acetyl-CoA [peroxisome] + H+ [peroxisome] + NADH [peroxisome] + octanoyl-CoA [peroxisome]. Fatty Acid Beta Oxidation (C10:1->C8:0), Peroxisomal (No1), encoded by ACAA1 and EHHADH and HSD17B4.
- (2E)-dodecenoyl-CoA [peroxisome] + CoA [peroxisome] + H2O [peroxisome] + NAD+ [peroxisome] + 1.5288e-07 prot_Q08426 [extracellular] + 1.5288e-07 prot_P09110 [extracellular] + 1.5288e-07 prot_P51659 [extracellular] -> acetyl-CoA [peroxisome] + decanoyl-CoA [peroxisome] + H+ [peroxisome] + NADH [peroxisome]. Fatty Acid Beta Xoidation (C12:1->C10), Peroxisomal (No1), encoded by ACAA1 and EHHADH and HSD17B4.
- 2-hydroxyphytanoyl-CoA [peroxisome] + H2O [peroxisome] + NADP+ [peroxisome] + 7.4873e-05 prot_P51648 [extracellular] + 7.4873e-05 prot_Q9UJ83 [extracellular] -> formyl-CoA [peroxisome] + 2 H+ [peroxisome] + NADPH [peroxisome] + pristanic acid [peroxisome]. Fatty Acid Alpha Oxidation (2-Hydroxyphytanoyl Coenzyme A) (NADP), Peroxisomal (No1), encoded by ALDH3A2 and HACL1.
- 2(S)-pristanal [peroxisome] + formyl-CoA [peroxisome] + 2.0576e-06 prot_Q9UJ83 [extracellular] -> 3(S)-2-Hydroxyphytanoyl Coenzyme A [peroxisome]. RE3072X (reversible) (No1), encoded by HACL1.
- 3(S)-2-Hydroxyphytanoyl Coenzyme A [peroxisome] + 2.0576e-06 prot_Q9UJ83 [extracellular] -> 2(S)-pristanal [peroxisome] + formyl-CoA [peroxisome]. RE3072X (No1), encoded by HACL1.
- ATP + CoA + pristanic acid -> pmet_RE3074X in the peroxisome. Long-Chain-Fatty-Acid- Coenzyme A Ligase (arm), encoded by ACSL4 or ACSL3 or SLC27A2 or ACSL1 or ACSL5.
- 0.0095785 prot_O60488 [extracellular] + pmet_RE3074X [peroxisome] -> (2S)-pristanoyl-CoA [peroxisome] + AMP [peroxisome] + PPi [peroxisome]. Long-Chain-Fatty-Acid- Coenzyme A Ligase (No1), encoded by ACSL4.
- (2S)-pristanoyl-CoA + AMP + PPi -> pmet_RE3074X_REV in the peroxisome. Long-Chain-Fatty-Acid- Coenzyme A Ligase (reversible) (arm), encoded by ACSL4 or ACSL3 or SLC27A2 or ACSL1 or ACSL5.
- 0.00023148 prot_O60488 [extracellular] + pmet_RE3074X_REV [peroxisome] -> ATP [peroxisome] + CoA [peroxisome] + pristanic acid [peroxisome]. Long-Chain-Fatty-Acid- Coenzyme A Ligase (reversible) (No1), encoded by ACSL4.
- ATP [peroxisome] + CoA [peroxisome] + pristanic acid [peroxisome] + 0.0095785 prot_O14975 [extracellular] -> AMP [peroxisome] + PPi [peroxisome] + Pristanoyl Coenzyme A [peroxisome]. Fatty Acid Activation (C15), Peroxisomal (No1), encoded by SLC27A2.
- 3 CoA [peroxisome] + 3 H2O [peroxisome] + 3 NAD+ [peroxisome] + 2 O2 [peroxisome] + Pristanoyl Coenzyme A [peroxisome] + 4.5863e-07 prot_O15254 [extracellular] + 4.5863e-07 prot_Q08426 [extracellular] + 4.5863e-07 prot_P09110 [extracellular] + 4.5863e-07 prot_P51659 [extracellular] -> acetyl-CoA [peroxisome] + 3 H+ [peroxisome] + 2 H2O2 [peroxisome] + 3 NADH [peroxisome] + 2 propanoyl-CoA [peroxisome] + 4,8 Dimethylnonanoyl Coenzyme A [peroxisome]. Peroxisomal Lumped Long Chain Fatty Acid Oxidation (No1), encoded by ACAA1 and ACOX3 and EHHADH and HSD17B4.
- H2O [peroxisome] + Pristanoyl Coenzyme A [peroxisome] + 8.4175e-07 prot_P49753 [extracellular] -> CoA [peroxisome] + H+ [peroxisome] + pristanic acid [peroxisome]. Peroxisomal Acyl Coenzyme A Thioesterase (No1), encoded by ACOT2.
- CoA [peroxisome] + H2O [peroxisome] + NAD+ [peroxisome] + O2 [peroxisome] + Pristanoyl Coenzyme A [peroxisome] + 1.5288e-07 prot_O15254 [extracellular] + 1.5288e-07 prot_Q08426 [extracellular] + 1.5288e-07 prot_P09110 [extracellular] + 1.5288e-07 prot_P51659 [extracellular] -> 4,8,12-trimethyltridecanoyl-CoA [peroxisome] + H+ [peroxisome] + H2O2 [peroxisome] + NADH [peroxisome] + propanoyl-CoA [peroxisome]. Fatty Acid Beta Oxidation (C15Br->C13Br), Peroxisomal (No1), encoded by ACAA1 and ACOX3 and EHHADH and HSD17B4.
- 4,8,12-trimethyltridecanoyl-CoA [peroxisome] + CoA [peroxisome] + H2O [peroxisome] + NAD+ [peroxisome] + O2 [peroxisome] + 1.5288e-07 prot_O15254 [extracellular] + 1.5288e-07 prot_Q08426 [extracellular] + 1.5288e-07 prot_P09110 [extracellular] + 1.5288e-07 prot_P51659 [extracellular] -> acetyl-CoA [peroxisome] + H+ [peroxisome] + H2O2 [peroxisome] + NADH [peroxisome] + 2,6,10-Trimethyl Undecanoyl Coenzyme A [peroxisome]. Fatty Acid Beta Oxidation (C13Br->C11Br), Peroxisomal (No1), encoded by ACAA1 and ACOX3 and EHHADH and HSD17B4.
- CoA [peroxisome] + H+ [peroxisome] + H2O [peroxisome] + NAD+ [peroxisome] + O2 [peroxisome] + 2,6,10-Trimethyl Undecanoyl Coenzyme A [peroxisome] + 1.5288e-07 prot_O15254 [extracellular] + 1.5288e-07 prot_Q08426 [extracellular] + 1.5288e-07 prot_P09110 [extracellular] + 1.5288e-07 prot_P51659 [extracellular] -> H2O2 [peroxisome] + NADH [peroxisome] + propanoyl-CoA [peroxisome] + 4,8 Dimethylnonanoyl Coenzyme A [peroxisome]. Fatty Acid Beta Oxidation (C11Br->C9Br), Peroxisomal (No1), encoded by ACAA1 and ACOX3 and EHHADH and HSD17B4.
- 0.00023148 prot_O95573 [extracellular] + pmet_RE3074X_REV [peroxisome] -> ATP [peroxisome] + CoA [peroxisome] + pristanic acid [peroxisome]. Long-Chain-Fatty-Acid- Coenzyme A Ligase (reversible) (No2), encoded by ACSL3.
- 0.00023148 prot_O14975 [extracellular] + pmet_RE3074X_REV [peroxisome] -> ATP [peroxisome] + CoA [peroxisome] + pristanic acid [peroxisome]. Long-Chain-Fatty-Acid- Coenzyme A Ligase (reversible) (No3), encoded by SLC27A2.
- 0.00023148 prot_P33121 [extracellular] + pmet_RE3074X_REV [peroxisome] -> ATP [peroxisome] + CoA [peroxisome] + pristanic acid [peroxisome]. Long-Chain-Fatty-Acid- Coenzyme A Ligase (reversible) (No4), encoded by ACSL1.
- 0.00023148 prot_Q9ULC5 [extracellular] + pmet_RE3074X_REV [peroxisome] -> ATP [peroxisome] + CoA [peroxisome] + pristanic acid [peroxisome]. Long-Chain-Fatty-Acid- Coenzyme A Ligase (reversible) (No5), encoded by ACSL5.
- 0.0095785 prot_O95573 [extracellular] + pmet_RE3074X [peroxisome] -> (2S)-pristanoyl-CoA [peroxisome] + AMP [peroxisome] + PPi [peroxisome]. Long-Chain-Fatty-Acid- Coenzyme A Ligase (No2), encoded by ACSL3.
- 0.0095785 prot_O14975 [extracellular] + pmet_RE3074X [peroxisome] -> (2S)-pristanoyl-CoA [peroxisome] + AMP [peroxisome] + PPi [peroxisome]. Long-Chain-Fatty-Acid- Coenzyme A Ligase (No3), encoded by SLC27A2.
- 0.0095785 prot_P33121 [extracellular] + pmet_RE3074X [peroxisome] -> (2S)-pristanoyl-CoA [peroxisome] + AMP [peroxisome] + PPi [peroxisome]. Long-Chain-Fatty-Acid- Coenzyme A Ligase (No4), encoded by ACSL1.
- 0.0095785 prot_Q9ULC5 [extracellular] + pmet_RE3074X [peroxisome] -> (2S)-pristanoyl-CoA [peroxisome] + AMP [peroxisome] + PPi [peroxisome]. Long-Chain-Fatty-Acid- Coenzyme A Ligase (No5), encoded by ACSL5.
- 2-hydroxyphytanoyl-CoA [peroxisome] + H2O [peroxisome] + NAD+ [peroxisome] + 7.9365e-05 prot_P51648 [extracellular] + 7.9365e-05 prot_Q9UJ83 [extracellular] -> formyl-CoA [peroxisome] + 2 H+ [peroxisome] + NADH [peroxisome] + pristanic acid [peroxisome]. Fatty Acid Alpha Oxidation (2-Hydroxyphytanoyl Coenzyme A) (NAD), Peroxisomal (No1), encoded by ALDH3A2 and HACL1.
- CoA [mitochondria] + FAD [mitochondria] + H2O [mitochondria] + heptadecanoyl-CoA [mitochondria] + NAD+ [mitochondria] + 6.825e-06 prot_P49748 [extracellular] + 6.825e-06 prot_P40939 [extracellular] + 6.825e-06 prot_P55084 [extracellular] -> acetyl-CoA [mitochondria] + FADH2 [mitochondria] + H+ [mitochondria] + NADH [mitochondria] + pentadecanoyl-CoA [mitochondria]. Fatty Acid Beta Oxidation (C17->C15), Mitochondrial (No1), encoded by ACADVL and HADHA and HADHB.
- 6 CoA + 6 FAD + 6 H2O + 6 NAD+ + pentadecanoyl-CoA -> pmet_FAOXC150m in the mitochondria. Beta Oxidation of Long Chain Fatty Acid (Odd Chain) (arm), encoded by ACADM or ACADS.
- 1.4468e-05 prot_P11310 [extracellular] + pmet_FAOXC150m [mitochondria] -> 6 acetyl-CoA [mitochondria] + 6 FADH2 [mitochondria] + 6 H+ [mitochondria] + 6 NADH [mitochondria] + propanoyl-CoA [mitochondria]. Beta Oxidation of Long Chain Fatty Acid (Odd Chain) (No1), encoded by ACADM.
- 6.825e-06 prot_P16219 [extracellular] + pmet_FAOXC150m [mitochondria] -> 6 acetyl-CoA [mitochondria] + 6 FADH2 [mitochondria] + 6 H+ [mitochondria] + 6 NADH [mitochondria] + propanoyl-CoA [mitochondria]. Beta Oxidation of Long Chain Fatty Acid (Odd Chain) (No2), encoded by ACADS.
- CoA [mitochondria] + FAD [mitochondria] + H2O [mitochondria] + NAD+ [mitochondria] + pentadecanoyl-CoA [mitochondria] + 6.825e-06 prot_P49748 [extracellular] + 6.825e-06 prot_P40939 [extracellular] + 6.825e-06 prot_P55084 [extracellular] -> acetyl-CoA [mitochondria] + FADH2 [mitochondria] + H+ [mitochondria] + NADH [mitochondria] + Tridecanoyl Coenzyme A [mitochondria]. Fatty Acid Beta Oxidation (C15->C13), Mitochondrial (No1), encoded by ACADVL and HADHA and HADHB.
- CoA [mitochondria] + FAD [mitochondria] + H2O [mitochondria] + NAD+ [mitochondria] + Tridecanoyl Coenzyme A [mitochondria] + 6.825e-06 prot_P49748 [extracellular] + 6.825e-06 prot_P40939 [extracellular] + 6.825e-06 prot_P55084 [extracellular] -> acetyl-CoA [mitochondria] + FADH2 [mitochondria] + H+ [mitochondria] + NADH [mitochondria] + Undecanoyl Coenzyme A [mitochondria]. Fatty Acid Beta Oxidation (C13->C11), Mitochondrial (No1), encoded by ACADVL and HADHA and HADHB.
- CoA [mitochondria] + FAD [mitochondria] + H2O [mitochondria] + NAD+ [mitochondria] + Undecanoyl Coenzyme A [mitochondria] + 1.5288e-07 prot_P11310 [extracellular] + 1.5288e-07 prot_P30084 [extracellular] + 1.5288e-07 prot_Q16836 [extracellular] + 1.5288e-07 prot_P42765 [extracellular] -> acetyl-CoA [mitochondria] + FADH2 [mitochondria] + H+ [mitochondria] + NADH [mitochondria] + Nonanoyl Coenzyme A [mitochondria]. Fatty Acid Beta Oxidation (C11->C9), Mitochondrial (No1), encoded by ACADM and ECHS1 and HADH and ACAA2.

Subsystem: Fatty acid oxidation